One subsystem of SRR9275336.asm1 (Gibbons-Lab/2021_microbiome_course_data), a genome-scale metabolic model of an organism or community that the file does not name: 16 reactions and 19 genes.
The model file names no subsystems; reactions are grouped by the subsystem or pathway that their identifiers have in BiGG, VMH, KEGG or MetaCyc, so a group may be only a fragment of its pathway.

- L-Aspartate + ATP ⇌ 4-Phospho-L-aspartate + ADP in the cytosol. Aspartate kinase (EC 2.7.2.4), encoded by k141_29_32 or k141_49_62.
- L-Aspartate 4-semialdehyde + Nicotinamide adenine dinucleotide phosphate + Phosphate ⇌ 4-Phospho-L-aspartate + H+ + Nicotinamide adenine dinucleotide phosphate - reduced in the cytosol. Aspartate-semialdehyde dehydrogenase (EC 1.2.1.11), encoded by k141_49_60.
- L-Allo-threonine + Nicotinamide adenine dinucleotide phosphate ⇌ L-2-Amino-3-oxobutanoate + H+ + Nicotinamide adenine dinucleotide phosphate - reduced in the cytosol. L-allo-threonine dehydrogenase (EC 1.1.1.381), no gene assigned.
- L-Homoserine + Nicotinamide adenine dinucleotide phosphate ⇌ L-Aspartate 4-semialdehyde + H+ + Nicotinamide adenine dinucleotide phosphate - reduced in the cytosol. Homoserine dehydrogenase (NADPH) (EC 1.1.1.3), encoded by k141_49_62 or k141_79_11.
- L-Aspartate 4-semialdehyde + Pyruvate → 2,3-Dihydrodipicolinate + 2 H2O + H+ in the cytosol. Dihydrodipicolinate synthase, encoded by k141_65_25.
- 2,3-Dihydrodipicolinate + H+ + Nicotinamide adenine dinucleotide phosphate - reduced → Nicotinamide adenine dinucleotide phosphate + 2,3,4,5-Tetrahydrodipicolinate in the cytosol. Dihydrodipicolinate reductase (NADPH) (EC 1.3.1.26), encoded by k141_65_26.
- H2O + Succinyl-CoA + 2,3,4,5-Tetrahydrodipicolinate → Coenzyme A + N-Succinyl-2-L-amino-6-oxoheptanedioate in the cytosol. Tetrahydrodipicolinate succinylase (EC 2.3.1.117), encoded by k141_95_213.
- 2-Oxoglutarate + N-Succinyl-LL-2,6-diaminoheptanedioate ⇌ L-Glutamate + N-Succinyl-2-L-amino-6-oxoheptanedioate in the cytosol. Succinyldiaminopimelate transaminase (EC 2.6.1.17), encoded by k141_52_196 or k141_66_110 or k141_82_30 or k141_94_21.
- ATP + L-Homoserine → ADP + H+ + O-Phospho-L-homoserine in the cytosol. Homoserine kinase (EC 2.7.1.39), encoded by k141_79_10.
- H2O + O-Phospho-L-homoserine → Phosphate + L-Threonine in the cytosol. Threonine synthase (EC 4.2.3.1), encoded by k141_66_137.
- L-Threonine → Acetaldehyde + Glycine in the cytosol. Threonine aldolase (EC 4.1.2.48, 4.1.2.5), encoded by k141_66_138 or k141_66_71.
- H2O + N-Succinyl-LL-2,6-diaminoheptanedioate → LL-2,6-Diaminoheptanedioate + Succinate in the cytosol. Succinyl-diaminopimelate desuccinylase (EC 3.5.1.18), encoded by k141_79_2.
- LL-2,6-Diaminoheptanedioate ⇌ Meso-2,6-Diaminoheptanedioate in the cytosol. Diaminopimelate epimerase (EC 5.1.1.7), encoded by k141_95_45.
- Meso-2,6-Diaminoheptanedioate + H+ → CO2 + L-Lysine in the cytosol. Diaminopimelate decarboxylase (EC 4.1.1.20), encoded by k141_79_12.
- H+ + L-Lysine → 1,5-Diaminopentane + CO2 in the cytosol. Lysine decarboxylase (EC 4.1.1.18), encoded by k141_74_24.
- L-Allo-threonine → Acetaldehyde + Glycine in the cytosol. L-allo-Threonine Aldolase, encoded by k141_66_138.

Genes: k141_49_60, k141_29_32, k141_49_62, k141_79_12, k141_95_45, k141_65_26, k141_65_25, k141_79_11, k141_79_10, k141_74_24, k141_79_2, k141_52_196, k141_66_110, k141_82_30, k141_94_21, k141_95_213, k141_66_138, k141_66_71, k141_66_137

Subsystem: Threonine and Lysine Metabolism